2576376.3 (emmamglass/PATHGENN): Phenylalanine metabolism
Organism: Streptococcus sp. 1643
14 reactions and 15 genes.
The model file names no subsystems; reactions are grouped by the subsystem or pathway that their identifiers have in BiGG, VMH, KEGG or MetaCyc, so a group may be only a fragment of its pathway.
Identifiers like fbt:D770_25305 are KEGG genes, often of other species, which seem to stand in for this genome's matching genes.

- 2-Phenylacetamide + H2O + H+ ⇌ NH3 + PACT in the cytosol. 2-phenylacetamide amidohydrolase (EC 3.5.1.4), encoded by fbt:D770_25305 or lagg:B0E33_10030 or vei:Veis_0353.
- PACT + ATP + CoA → Phenylacetyl-CoA + PPi + AMP + 2 H+ in the cytosol. Phenylacetate-Coa Ligase (EC 6.2.1.30), encoded by dba:Dbac_1405 or dov:DSCO28_35770 or dwd:DSCW_47150.
- H2O + Phenylacetyl-CoA → 2-phenylacetate + CoA + H+ in the cytosol. R09840 (EC 3.1.2.-), encoded by ebt:EBL_c16640.
- NADPH + O2 + H+ + Phenylacetyl-CoA → H2O + NADP + 2-(1,2-Epoxy-1,2-dihydrophenyl)acetyl-CoA in the cytosol. Phenylacetyl-Coa:Oxygen Oxidoreductase (1,2-Epoxidizing) (EC 1.14.13.149), encoded by afq:AFA_11855.
- (3S)-3-Hydroxyadipyl-CoA ⇌ 5-Carboxy-2-pentenoyl-CoA + H2O in the cytosol. 2,3-Dehydroadipyl-Coa Hydratase (EC 4.2.1.17), encoded by dex:HWD60_13890.
- (5Z)-7-carboxy-3-oxohept-5-enoyl-CoA + CoA ⇌ Acetyl-CoA + 5-Carboxy-2-pentenoyl-CoA in the cytosol. 3-oxo-5,6-dehydrosuberyl-CoA thiolase (EC 2.3.1.16), encoded by nfa:NFA_41970.
- NAD + CoA + Acetaldehyde ⇌ NADH + Acetyl-CoA + H+ in the cytosol. Acetaldehyde Dehydrogenase (Acetylating) (EC 1.2.1.10), encoded by sor:SOR_0187.
- L-Glutamate + Phenylpyruvate ⇌ 2-Oxoglutarate + L-Phenylalanine in the cytosol. Phenylalanine Transaminase (EC 2.6.1.1, 2.6.1.5, 2.6.1.57), encoded by mdv:C5Q96_00430.
- Hippurate + H2O ⇌ Glycine + Benzoate in the cytosol. N-Benzoylglycine amidohydrolase (EC 3.5.1.32), encoded by bapi:BBC0122_000750.
- 2-Oxepin-2(3H)-ylideneacetyl-CoA → 2-(1,2-Epoxy-1,2-dihydrophenyl)acetyl-CoA in the cytosol. 2-(1,2-Epoxy-1,2-Dihydrophenyl)Acetyl-Coa Isomerase (EC 5.3.3.18), encoded by nfa:NFA_41970.
- Caffeoyl-CoA + S-Adenosyl-L-methionine ⇌ Feruloyl-CoA + S-Adenosyl-homocysteine + H+ in the cytosol. Caffeoyl-CoA O-methyltransferase (EC 2.1.1.104), encoded by bce:BC4378.
- 2-Hydroxy-6-ketononatrienedioate + H2O → Oxopent-4-enoate + H+ + Fumarate in the cytosol. 2-hydroxy-6-ketononotrienedioate hydrolase (EC 3.7.1.-, 3.7.1.14), encoded by bww:bwei_1512.
- 2-Hydroxy-6-oxonona-2,4-diene-1,9-dioate + H2O → Succinate + H+ + Oxopent-4-enoate in the cytosol. 2-Hydroxy-6-Oxonona-2,4-Diene-1,9-Dioate Succinylhydrolase (EC 3.7.1.-, 3.7.1.14), encoded by bww:bwei_1512.
- H+ + Phenylpyruvate → alpha-Tolualdehyde + CO2 in the cytosol. Phenylpyruvate Carboxy-Lyase (Phenylacetaldehyde-Forming) (EC 4.1.1.-, 4.1.1.43, 4.1.4.3), no gene assigned.

Genes: dba:Dbac_1405, dov:DSCO28_35770, dwd:DSCW_47150, fbt:D770_25305, lagg:B0E33_10030, vei:Veis_0353, dex:HWD60_13890, ebt:EBL_c16640, mdv:C5Q96_00430, bapi:BBC0122_000750, sor:SOR_0187, nfa:NFA_41970, bce:BC4378, afq:AFA_11855, bww:bwei_1512